Cyanoamino acid metabolism in Gardnerella vaginalis
Subsystem of 2702.338 (emmamglass/bacterialvaginosis_interactions), a genome-scale metabolic model of Gardnerella vaginalis. It holds 3 reactions and 2 genes.
The model file names no subsystems; reactions are grouped by the subsystem or pathway that their identifiers have in BiGG, VMH, KEGG or MetaCyc, so a group may be only a fragment of its pathway.
Identifiers like now:GBF35_11770 are KEGG genes, often of other species, which seem to stand in for this genome's matching genes.

- H2O + (R)-Prunasin <-> Mandelonitrile + ALPHA-D-GLUCOSE in the cytosol. (R)-Prunasin beta-D-glucohydrolase (EC 3.2.1.118), encoded by now:GBF35_11770 or noa:BKM31_32915.
- (R)-Prunasin + ALPHA-D-GLUCOSE <-> (R)-Amygdalin + H2O in the cytosol. amygdalin beta-glucosidase (EC 3.2.1.117), encoded by now:GBF35_11770 or noa:BKM31_32915.
- UDP-glucose + (R)-Prunasin <-> UDP + (R)-Amygdalin in the cytosol. rxn40387_c, no gene assigned.

Genes: now:GBF35_11770, noa:BKM31_32915